Metabolic pathways - Streptomyces griseofuscus (part 1 of 10)
KEGG pathway sgf01100
Organism: Streptomyces griseofuscus (Prokaryotes > Bacteria > Actinomycetota > Streptomyces)
Projected from a reference pathway through KEGG orthologs, so not all of it need apply to this organism.
Class: Pathway map

beta-Oxidation (module M00087, complete in this genome):
1) Palmitoyl-CoA <=> trans-Hexadec-2-enoyl-CoA. Palmitoyl-CoA + FAD <=> trans-Hexadec-2-enoyl-CoA + FADH2 (R01279, EC 1.3.3.6, 1.3.8.7, 1.3.8.8). Catalysed by acyl-CoA oxidase: HEP81_02291, HEP81_07687; acyl-CoA dehydrogenase: HEP81_02104, HEP81_06085, HEP81_07565, HEP81_07620; long-chain-acyl-CoA dehydrogenase: HEP81_05022, HEP81_07355.
2) trans-Hexadec-2-enoyl-CoA <=> (S)-3-Hydroxyhexadecanoyl-CoA. (S)-3-Hydroxyhexadecanoyl-CoA <=> trans-Hexadec-2-enoyl-CoA + H2O (R04738, EC 4.2.1.17). Catalysed by enoyl-CoA hydratase: HEP81_02589; 3-hydroxyacyl-CoA dehydrogenase / enoyl-CoA hydratase / 3-hydroxybutyryl-CoA epimerase: HEP81_01199.
3) (S)-3-Hydroxyhexadecanoyl-CoA <=> 3-Oxopalmitoyl-CoA. (S)-3-Hydroxyhexadecanoyl-CoA + NAD+ <=> 3-Oxopalmitoyl-CoA + NADH + H+ (R04737, EC 1.1.1.35). Catalysed by 3-hydroxyacyl-CoA dehydrogenase / enoyl-CoA hydratase / 3-hydroxybutyryl-CoA epimerase: HEP81_01199.
4) 3-Oxopalmitoyl-CoA <=> Tetradecanoyl-CoA + Acetyl-CoA. Tetradecanoyl-CoA + Acetyl-CoA <=> CoA + 3-Oxopalmitoyl-CoA (R03991, EC 2.3.1.16). Catalysed by acetyl-CoA acyltransferase: HEP81_05414, HEP81_05755, HEP81_01959, HEP81_06466.
5) Tetradecanoyl-CoA <=> trans-Tetradec-2-enoyl-CoA. Tetradecanoyl-CoA + FAD <=> trans-Tetradec-2-enoyl-CoA + FADH2 (R03990, EC 1.3.3.6, 1.3.8.7, 1.3.8.8). Catalysed by acyl-CoA oxidase: HEP81_02291, HEP81_07687; acyl-CoA dehydrogenase: HEP81_02104, HEP81_06085, HEP81_07565, HEP81_07620; long-chain-acyl-CoA dehydrogenase: HEP81_05022, HEP81_07355.
6) trans-Tetradec-2-enoyl-CoA <=> (S)-3-Hydroxytetradecanoyl-CoA. (S)-3-Hydroxytetradecanoyl-CoA <=> trans-Tetradec-2-enoyl-CoA + H2O (R04740, EC 4.2.1.17). Catalysed by enoyl-CoA hydratase: HEP81_02589; 3-hydroxyacyl-CoA dehydrogenase / enoyl-CoA hydratase / 3-hydroxybutyryl-CoA epimerase: HEP81_01199.
7) (S)-3-Hydroxytetradecanoyl-CoA <=> 3-Oxotetradecanoyl-CoA. (S)-3-Hydroxytetradecanoyl-CoA + NAD+ <=> 3-Oxotetradecanoyl-CoA + NADH (R04739, EC 1.1.1.35). Catalysed by 3-hydroxyacyl-CoA dehydrogenase / enoyl-CoA hydratase / 3-hydroxybutyryl-CoA epimerase: HEP81_01199.
8) 3-Oxotetradecanoyl-CoA <=> Lauroyl-CoA + Acetyl-CoA. Lauroyl-CoA + Acetyl-CoA <=> CoA + 3-Oxotetradecanoyl-CoA (R03858, EC 2.3.1.16). Catalysed by acetyl-CoA acyltransferase: HEP81_05414, HEP81_05755, HEP81_01959, HEP81_06466.
9) Lauroyl-CoA <=> 2-trans-Dodecenoyl-CoA. Lauroyl-CoA + FAD <=> 2-trans-Dodecenoyl-CoA + FADH2 (R03857, EC 1.3.3.6, 1.3.8.7, 1.3.8.8). Catalysed by acyl-CoA oxidase: HEP81_02291, HEP81_07687; acyl-CoA dehydrogenase: HEP81_02104, HEP81_06085, HEP81_07565, HEP81_07620; long-chain-acyl-CoA dehydrogenase: HEP81_05022, HEP81_07355.
10) 2-trans-Dodecenoyl-CoA <=> (S)-3-Hydroxydodecanoyl-CoA. (S)-3-Hydroxydodecanoyl-CoA <=> 2-trans-Dodecenoyl-CoA + H2O (R04170, EC 4.2.1.17). Catalysed by enoyl-CoA hydratase: HEP81_02589; 3-hydroxyacyl-CoA dehydrogenase / enoyl-CoA hydratase / 3-hydroxybutyryl-CoA epimerase: HEP81_01199.
11) (S)-3-Hydroxydodecanoyl-CoA <=> 3-Oxododecanoyl-CoA. (S)-3-Hydroxydodecanoyl-CoA + NAD+ <=> 3-Oxododecanoyl-CoA + NADH + H+ (R04741, EC 1.1.1.35). Catalysed by 3-hydroxyacyl-CoA dehydrogenase / enoyl-CoA hydratase / 3-hydroxybutyryl-CoA epimerase: HEP81_01199.
12) 3-Oxododecanoyl-CoA <=> Decanoyl-CoA + Acetyl-CoA. Decanoyl-CoA + Acetyl-CoA <=> CoA + 3-Oxododecanoyl-CoA (R04742, EC 2.3.1.16). Catalysed by acetyl-CoA acyltransferase: HEP81_05414, HEP81_05755, HEP81_01959, HEP81_06466.
13) Decanoyl-CoA <=> trans-Dec-2-enoyl-CoA. Decanoyl-CoA + FAD <=> trans-Dec-2-enoyl-CoA + FADH2 (R04754, EC 1.3.3.6, 1.3.8.7, 1.3.8.8). Catalysed by acyl-CoA oxidase: HEP81_02291, HEP81_07687; acyl-CoA dehydrogenase: HEP81_02104, HEP81_06085, HEP81_07565, HEP81_07620; long-chain-acyl-CoA dehydrogenase: HEP81_05022, HEP81_07355.
14) trans-Dec-2-enoyl-CoA <=> (S)-Hydroxydecanoyl-CoA. (S)-Hydroxydecanoyl-CoA <=> trans-Dec-2-enoyl-CoA + H2O (R04744, EC 4.2.1.17). Catalysed by enoyl-CoA hydratase: HEP81_02589; 3-hydroxyacyl-CoA dehydrogenase / enoyl-CoA hydratase / 3-hydroxybutyryl-CoA epimerase: HEP81_01199.
15) (S)-Hydroxydecanoyl-CoA <=> 3-Oxodecanoyl-CoA. Reaction R04743. No gene is listed for this step.
16) 3-Oxodecanoyl-CoA <=> Octanoyl-CoA + Acetyl-CoA. Octanoyl-CoA + Acetyl-CoA <=> CoA + 3-Oxodecanoyl-CoA (R03778, EC 2.3.1.16). Catalysed by acetyl-CoA acyltransferase: HEP81_05414, HEP81_05755, HEP81_01959, HEP81_06466.
17) Octanoyl-CoA <=> trans-Oct-2-enoyl-CoA. Octanoyl-CoA + FAD <=> trans-Oct-2-enoyl-CoA + FADH2 (R03777, EC 1.3.3.6, 1.3.8.7, 1.3.8.8). Catalysed by acyl-CoA oxidase: HEP81_02291, HEP81_07687; acyl-CoA dehydrogenase: HEP81_02104, HEP81_06085, HEP81_07565, HEP81_07620; long-chain-acyl-CoA dehydrogenase: HEP81_05022, HEP81_07355.
18) trans-Oct-2-enoyl-CoA <=> (S)-3-Hydroxyoctanoyl-CoA. (S)-3-Hydroxyoctanoyl-CoA <=> trans-Oct-2-enoyl-CoA + H2O (R04746, EC 4.2.1.17). Catalysed by enoyl-CoA hydratase: HEP81_02589; 3-hydroxyacyl-CoA dehydrogenase / enoyl-CoA hydratase / 3-hydroxybutyryl-CoA epimerase: HEP81_01199.
19) (S)-3-Hydroxyoctanoyl-CoA <=> 3-Oxooctanoyl-CoA. (S)-3-Hydroxyoctanoyl-CoA + NAD+ <=> 3-Oxooctanoyl-CoA + NADH + H+ (R04745, EC 1.1.1.35). Catalysed by 3-hydroxyacyl-CoA dehydrogenase / enoyl-CoA hydratase / 3-hydroxybutyryl-CoA epimerase: HEP81_01199.
20) 3-Oxooctanoyl-CoA <=> Hexanoyl-CoA + Acetyl-CoA. Hexanoyl-CoA + Acetyl-CoA <=> CoA + 3-Oxooctanoyl-CoA (R04747, EC 2.3.1.16). Catalysed by acetyl-CoA acyltransferase: HEP81_05414, HEP81_05755, HEP81_01959, HEP81_06466.
21) Hexanoyl-CoA <=> trans-Hex-2-enoyl-CoA. Hexanoyl-CoA + FAD <=> trans-Hex-2-enoyl-CoA + FADH2 (R04751, EC 1.3.3.6, 1.3.8.1, 1.3.8.7, 1.3.8.8). Catalysed by acyl-CoA oxidase: HEP81_02291, HEP81_07687; butyryl-CoA dehydrogenase: HEP81_01650; acyl-CoA dehydrogenase: HEP81_02104, HEP81_06085, HEP81_07565, HEP81_07620; long-chain-acyl-CoA dehydrogenase: HEP81_05022, HEP81_07355.
22) trans-Hex-2-enoyl-CoA <=> (S)-Hydroxyhexanoyl-CoA. (S)-Hydroxyhexanoyl-CoA <=> trans-Hex-2-enoyl-CoA + H2O (R04749, EC 4.2.1.17). Catalysed by enoyl-CoA hydratase: HEP81_02589; 3-hydroxyacyl-CoA dehydrogenase / enoyl-CoA hydratase / 3-hydroxybutyryl-CoA epimerase: HEP81_01199.
23) (S)-Hydroxyhexanoyl-CoA <=> 3-Oxohexanoyl-CoA. (S)-Hydroxyhexanoyl-CoA + NAD+ <=> 3-Oxohexanoyl-CoA + NADH + H+ (R04748, EC 1.1.1.35). Catalysed by 3-hydroxyacyl-CoA dehydrogenase / enoyl-CoA hydratase / 3-hydroxybutyryl-CoA epimerase: HEP81_01199.
24) 3-Oxohexanoyl-CoA <=> Butanoyl-CoA + Acetyl-CoA. Acetyl-CoA + Butanoyl-CoA <=> CoA + 3-Oxohexanoyl-CoA (R01177, EC 2.3.1.16, 2.3.1.9). Catalysed by acetyl-CoA C-acetyltransferase: HEP81_01200, HEP81_02648, HEP81_04721, HEP81_05414, HEP81_05755, HEP81_07001; acetyl-CoA acyltransferase: HEP81_05414, HEP81_05755, HEP81_01959, HEP81_06466.
25) Butanoyl-CoA <=> Crotonoyl-CoA. Butanoyl-CoA + FAD <=> FADH2 + Crotonoyl-CoA (R01175, EC 1.3.3.6, 1.3.8.1, 1.3.8.7). Catalysed by acyl-CoA oxidase: HEP81_02291, HEP81_07687; butyryl-CoA dehydrogenase: HEP81_01650; acyl-CoA dehydrogenase: HEP81_02104, HEP81_06085, HEP81_07565, HEP81_07620.
26) Crotonoyl-CoA <=> (S)-3-Hydroxybutanoyl-CoA. (S)-3-Hydroxybutanoyl-CoA <=> Crotonoyl-CoA + H2O (R03026, EC 4.2.1.17). Catalysed by enoyl-CoA hydratase: HEP81_02589; 3-hydroxyacyl-CoA dehydrogenase / enoyl-CoA hydratase / 3-hydroxybutyryl-CoA epimerase: HEP81_01199.
27) (S)-3-Hydroxybutanoyl-CoA <=> Acetoacetyl-CoA. (S)-3-Hydroxybutanoyl-CoA + NAD+ <=> Acetoacetyl-CoA + NADH + H+ (R01975, EC 1.1.1.35). Catalysed by 3-hydroxyacyl-CoA dehydrogenase / enoyl-CoA hydratase / 3-hydroxybutyryl-CoA epimerase: HEP81_01199.
28) Acetoacetyl-CoA <=> Acetyl-CoA. 2 Acetyl-CoA <=> CoA + Acetoacetyl-CoA (R00238, EC 2.3.1.16, 2.3.1.9). Catalysed by acetyl-CoA C-acetyltransferase: HEP81_01200, HEP81_02648, HEP81_04721, HEP81_05414, HEP81_05755, HEP81_07001; acetyl-CoA acyltransferase: HEP81_05414, HEP81_05755, HEP81_01959, HEP81_06466.

Citrate cycle (TCA cycle, Krebs cycle) (module M00009, complete in this genome):
1) Acetyl-CoA + Oxaloacetate <=> Citrate. Citrate + CoA <=> Acetyl-CoA + H2O + Oxaloacetate (R00351, EC 2.3.3.1, 2.3.3.5). Catalysed by citrate synthase: gltA (HEP81_00427), HEP81_00432, HEP81_02212, HEP81_02213, HEP81_04313, HEP81_05063; 2-methylcitrate synthase: HEP81_00980.
2) Citrate <=> Isocitrate. Citrate <=> cis-Aconitate + H2O (R01325, EC 4.2.1.3). Catalysed by aconitate hydratase A / 2-methylisocitrate dehydratase: acnA (HEP81_01981). Then: Isocitrate <=> cis-Aconitate + H2O (R01900, EC 4.2.1.3). Catalysed by aconitate hydratase A / 2-methylisocitrate dehydratase: acnA. Alternatively: Citrate <=> Isocitrate (R01324, EC 4.2.1.3). Catalysed by aconitate hydratase A / 2-methylisocitrate dehydratase: acnA.
3) Isocitrate <=> 2-Oxoglutarate. Isocitrate + NADP+ <=> Oxalosuccinate + NADPH + H+ (R01899, EC 1.1.1.42). Catalysed by isocitrate dehydrogenase: HEP81_01017. Then: Oxalosuccinate <=> 2-Oxoglutarate + CO2 (R00268, EC 1.1.1.42). Catalysed by isocitrate dehydrogenase: HEP81_01017. Alternatively: Isocitrate + NADP+ <=> 2-Oxoglutarate + CO2 + NADPH + H+ (R00267, EC 1.1.1.42). Catalysed by isocitrate dehydrogenase: HEP81_01017.
4) 2-Oxoglutarate + Enzyme N6-(lipoyl)lysine => [Dihydrolipoyllysine-residue succinyltransferase] S-succinyldihydrolipoyllysine. 2-Oxoglutarate + Thiamin diphosphate <=> 3-Carboxy-1-hydroxypropyl-ThPP + CO2 (R00621, EC 1.2.4.2). Catalysed by multifunctional 2-oxoglutarate metabolism enzyme: kgd (HEP81_02754). Then: 3-Carboxy-1-hydroxypropyl-ThPP + Enzyme N6-(lipoyl)lysine <=> [Dihydrolipoyllysine-residue succinyltransferase] S-succinyldihydrolipoyllysine + Thiamin diphosphate (R03316, EC 1.2.4.2). Catalysed by multifunctional 2-oxoglutarate metabolism enzyme: kgd. Alternatively: 2-Oxoglutarate + Enzyme N6-(lipoyl)lysine <=> [Dihydrolipoyllysine-residue succinyltransferase] S-succinyldihydrolipoyllysine + CO2 (R01700, EC 1.2.4.2). Catalysed by multifunctional 2-oxoglutarate metabolism enzyme: kgd.
5) [Dihydrolipoyllysine-residue succinyltransferase] S-succinyldihydrolipoyllysine => Succinyl-CoA + Enzyme N6-(dihydrolipoyl)lysine. Succinyl-CoA + Enzyme N6-(dihydrolipoyl)lysine <=> CoA + [Dihydrolipoyllysine-residue succinyltransferase] S-succinyldihydrolipoyllysine (R02570, EC 2.3.1.61). Catalysed by multifunctional 2-oxoglutarate metabolism enzyme: kgd.
6) Enzyme N6-(dihydrolipoyl)lysine <=> Enzyme N6-(lipoyl)lysine. Enzyme N6-(dihydrolipoyl)lysine + NAD+ <=> Enzyme N6-(lipoyl)lysine + NADH + H+ (R07618, EC 1.8.1.4). Catalysed by dihydrolipoyl dehydrogenase: pdhD (HEP81_01684), lpdA_1 (HEP81_01909), lpdA_2 (HEP81_05590).
  Alternative to steps 4-5: 2-Oxoglutarate <=> Succinyl-CoA. 2 Reduced ferredoxin + Succinyl-CoA + CO2 + 2 H+ <=> 2 Oxidized ferredoxin + 2-Oxoglutarate + CoA (R01197, EC 1.2.7.11, 1.2.7.3). Catalysed by 2-oxoglutarate/2-oxoacid ferredoxin oxidoreductase subunit alpha: HEP81_03328, HEP81_03581; 2-oxoglutarate/2-oxoacid ferredoxin oxidoreductase subunit beta: HEP81_03329, HEP81_03580.
7) Succinyl-CoA <=> Succinate. ATP + Succinate + CoA <=> ADP + Orthophosphate + Succinyl-CoA (R00405, EC 6.2.1.5). Catalysed by succinyl-CoA synthetase alpha subunit: sucD (HEP81_03150); succinyl-CoA synthetase beta subunit: sucC (HEP81_03151).
8) Succinate <=> Fumarate. Quinone + Succinate <=> Hydroquinone + Fumarate (R02164, EC 1.3.5.1). Catalysed by succinate dehydrogenase flavoprotein subunit: HEP81_00878, HEP81_02925, HEP81_03108; succinate dehydrogenase iron-sulfur subunit: HEP81_00877, HEP81_02926, HEP81_03109; succinate dehydrogenase cytochrome b subunit: HEP81_00879, sdhC (HEP81_03106); succinate dehydrogenase membrane anchor subunit: HEP81_03107.
9) Fumarate <=> (S)-Malate. (S)-Malate <=> Fumarate + H2O (R01082, EC 4.2.1.2). Catalysed by fumarate hydratase, class I: HEP81_02957; fumarate hydratase, class II: fumC (HEP81_02958).
10) (S)-Malate <=> Oxaloacetate. (S)-Malate + NAD+ <=> Oxaloacetate + NADH + H+ (R00342, EC 1.1.1.37). Catalysed by malate dehydrogenase: HEP81_03136.

Pentose phosphate pathway (Pentose phosphate cycle) (module M00004, complete in this genome):
1) beta-D-Glucose 6-phosphate <=> D-Glucono-1,5-lactone 6-phosphate. beta-D-Glucose 6-phosphate + NADP+ <=> D-Glucono-1,5-lactone 6-phosphate + NADPH + H+ (R02736, EC 1.1.1.363, 1.1.1.49). Catalysed by glucose-6-phosphate 1-dehydrogenase: HEP81_00520, HEP81_01242, HEP81_05849. Alternatively: beta-D-Glucose 6-phosphate + NAD+ <=> D-Glucono-1,5-lactone 6-phosphate + NADH + H+ (R10907, EC 1.1.1.363). Catalysed by glucose-6-phosphate 1-dehydrogenase: HEP81_00520, HEP81_01242, HEP81_05849.
2) D-Glucono-1,5-lactone 6-phosphate <=> 6-Phospho-D-gluconate. D-Glucono-1,5-lactone 6-phosphate + H2O <=> 6-Phospho-D-gluconate (R02035, EC 3.1.1.31). Catalysed by 6-phosphogluconolactonase: pgl (HEP81_05847); 6-phosphogluconolactonase: HEP81_00753.
3) 6-Phospho-D-gluconate <=> D-Ribulose 5-phosphate. 6-Phospho-D-gluconate + NADP+ <=> D-Ribulose 5-phosphate + CO2 + NADPH + H+ (R01528, EC 1.1.1.44). Catalysed by 6-phosphogluconate dehydrogenase: gndA (HEP81_00911), gnd (HEP81_01245), HEP81_03889. Alternatively: 6-Phospho-D-gluconate + NAD+ <=> D-Ribulose 5-phosphate + CO2 + NADH + H+ (R10221, EC 1.1.1.343). Catalysed by 6-phosphogluconate dehydrogenase: gndA, gnd, HEP81_03889.
4) D-Ribulose 5-phosphate <=> D-Xylulose 5-phosphate (R01529, EC 5.1.3.1). Catalysed by ribulose-phosphate 3-epimerase: rpe (HEP81_06316).
5) From the product of step 3: D-Ribulose 5-phosphate <=> D-Ribose 5-phosphate. D-Ribose 5-phosphate <=> D-Ribulose 5-phosphate (R01056, EC 5.3.1.6). Catalysed by ribose 5-phosphate isomerase B: HEP81_05153.
6) D-Ribose 5-phosphate + D-Xylulose 5-phosphate <=> Sedoheptulose 7-phosphate + D-Glyceraldehyde 3-phosphate. Sedoheptulose 7-phosphate + D-Glyceraldehyde 3-phosphate <=> D-Ribose 5-phosphate + D-Xylulose 5-phosphate (R01641, EC 2.2.1.1). Catalysed by transketolase: HEP81_01130, HEP81_01240, HEP81_01367, HEP81_01666, HEP81_05851.
7) Sedoheptulose 7-phosphate + D-Glyceraldehyde 3-phosphate <=> D-Erythrose 4-phosphate + D-Fructose 6-phosphate (R08575, EC 2.2.1.2). Catalysed by transaldolase: tal_1 (HEP81_01241), tal_2 (HEP81_05850).
8) D-Erythrose 4-phosphate + D-Xylulose 5-phosphate <=> D-Fructose 6-phosphate + D-Glyceraldehyde 3-phosphate. D-Fructose 6-phosphate + D-Glyceraldehyde 3-phosphate <=> D-Erythrose 4-phosphate + D-Xylulose 5-phosphate (R01067, EC 2.2.1.1). Catalysed by transketolase: HEP81_01130, HEP81_01240, HEP81_01367, HEP81_01666, HEP81_05851.
9) D-Fructose 6-phosphate <=> alpha-D-Glucose 6-phosphate. alpha-D-Glucose 6-phosphate <=> D-Fructose 6-phosphate (R13199, EC 5.3.1.9). Catalysed by glucose-6-phosphate isomerase: HEP81_01244, HEP81_05845.
10) alpha-D-Glucose 6-phosphate <=> beta-D-Glucose 6-phosphate (R02739, EC 5.3.1.9). Catalysed by glucose-6-phosphate isomerase: HEP81_01244, HEP81_05845.

Valine/isoleucine biosynthesis, pyruvate => valine / 2-oxobutanoate => isoleucine (module M00019, complete in this genome):
1) Pyruvate <=> (S)-2-Acetolactate. (S)-2-Acetolactate + CO2 <=> 2 Pyruvate (R00226, EC 2.2.1.6). Catalysed by acetolactate synthase I/II/III large subunit: ilvB (HEP81_01635), HEP81_02532, HEP81_05028; acetolactate synthase I/III small subunit: ilvN (HEP81_02531).
2) (S)-2-Acetolactate <=> 3-Hydroxy-3-methyl-2-oxobutanoic acid (R05071, EC 1.1.1.86). Catalysed by ketol-acid reductoisomerase: HEP81_02530.
3) 3-Hydroxy-3-methyl-2-oxobutanoic acid => (R)-2,3-Dihydroxy-3-methylbutanoate. (R)-2,3-Dihydroxy-3-methylbutanoate + NADP+ <=> 3-Hydroxy-3-methyl-2-oxobutanoic acid + NADPH + H+ (R04440, EC 1.1.1.86). Catalysed by ketol-acid reductoisomerase: HEP81_02530.
  Alternative to steps 2-3: (S)-2-Acetolactate => (R)-2,3-Dihydroxy-3-methylbutanoate. (R)-2,3-Dihydroxy-3-methylbutanoate + NADP+ <=> (S)-2-Acetolactate + NADPH + H+ (R04439, EC 1.1.1.86). Catalysed by ketol-acid reductoisomerase: HEP81_02530.
4) (R)-2,3-Dihydroxy-3-methylbutanoate <=> 3-Methyl-2-oxobutanoic acid. (R)-2,3-Dihydroxy-3-methylbutanoate <=> 3-Methyl-2-oxobutanoic acid + H2O (R04441, EC 4.2.1.9). Catalysed by dihydroxy-acid dehydratase: HEP81_03493.
5) 3-Methyl-2-oxobutanoic acid <=> L-Valine. L-Valine + 2-Oxoglutarate <=> 3-Methyl-2-oxobutanoic acid + L-Glutamate (R01214, EC 2.6.1.42). Catalysed by branched-chain amino acid aminotransferase: HEP81_01758, HEP81_02520, HEP81_06241.
6) New starting compound: 2-Oxobutanoate <=> (S)-2-Aceto-2-hydroxybutanoate. Pyruvate + 2-Oxobutanoate <=> (S)-2-Aceto-2-hydroxybutanoate + CO2 (R08648, EC 2.2.1.6). Catalysed by acetolactate synthase I/II/III large subunit: ilvB, HEP81_02532, HEP81_05028; acetolactate synthase I/III small subunit: ilvN.
7) (S)-2-Aceto-2-hydroxybutanoate <=> (R)-3-Hydroxy-3-methyl-2-oxopentanoate (R05069, EC 1.1.1.86). Catalysed by ketol-acid reductoisomerase: HEP81_02530.
8) (R)-3-Hydroxy-3-methyl-2-oxopentanoate => (R)-2,3-Dihydroxy-3-methylpentanoate. (R)-2,3-Dihydroxy-3-methylpentanoate + NADP+ <=> (R)-3-Hydroxy-3-methyl-2-oxopentanoate + NADPH + H+ (R05068, EC 1.1.1.86). Catalysed by ketol-acid reductoisomerase: HEP81_02530.
9) (R)-2,3-Dihydroxy-3-methylpentanoate <=> (S)-3-Methyl-2-oxopentanoic acid. (R)-2,3-Dihydroxy-3-methylpentanoate <=> (S)-3-Methyl-2-oxopentanoic acid + H2O (R05070, EC 4.2.1.9). Catalysed by dihydroxy-acid dehydratase: HEP81_03493.
10) (S)-3-Methyl-2-oxopentanoic acid <=> L-Isoleucine. L-Isoleucine + 2-Oxoglutarate <=> (S)-3-Methyl-2-oxopentanoic acid + L-Glutamate (R02199, EC 2.6.1.42). Catalysed by branched-chain amino acid aminotransferase: HEP81_01758, HEP81_02520, HEP81_06241.

De novo purine biosynthesis, PRPP + glutamine => IMP (module M00048, complete in this genome):
1) 5-Phospho-alpha-D-ribose 1-diphosphate + L-Glutamine <=> 5-Phosphoribosylamine. 5-Phosphoribosylamine + Diphosphate + L-Glutamate <=> L-Glutamine + 5-Phospho-alpha-D-ribose 1-diphosphate + H2O (R01072, EC 2.4.2.14). Catalysed by amidophosphoribosyltransferase: HEP81_04047.
2) 5-Phosphoribosylamine <=> 5'-Phosphoribosylglycinamide. ATP + 5-Phosphoribosylamine + Glycine <=> ADP + Orthophosphate + 5'-Phosphoribosylglycinamide (R04144, EC 6.3.4.13). Catalysed by phosphoribosylamine---glycine ligase: HEP81_04030.
3) 5'-Phosphoribosylglycinamide <=> 5'-Phosphoribosyl-N-formylglycinamide. 10-Formyltetrahydrofolate + 5'-Phosphoribosylglycinamide <=> Tetrahydrofolate + 5'-Phosphoribosyl-N-formylglycinamide (R04325, EC 2.1.2.2). Catalysed by phosphoribosylglycinamide formyltransferase 1: HEP81_03146.
4) 5'-Phosphoribosyl-N-formylglycinamide <=> 2-(Formamido)-N1-(5'-phosphoribosyl)acetamidine. ATP + 5'-Phosphoribosyl-N-formylglycinamide + L-Glutamine + H2O <=> ADP + Orthophosphate + 2-(Formamido)-N1-(5'-phosphoribosyl)acetamidine + L-Glutamate (R04463, EC 6.3.5.3). Catalysed by phosphoribosylformylglycinamidine synthase subunit PurS: purS (HEP81_04041); phosphoribosylformylglycinamidine synthase subunit PurQ / glutaminase: purQ (HEP81_04042); phosphoribosylformylglycinamidine synthase subunit PurL: purL (HEP81_04043).
5) 2-(Formamido)-N1-(5'-phosphoribosyl)acetamidine <=> Aminoimidazole ribotide. ATP + 2-(Formamido)-N1-(5'-phosphoribosyl)acetamidine <=> ADP + Orthophosphate + Aminoimidazole ribotide (R04208, EC 6.3.3.1). Catalysed by phosphoribosylformylglycinamidine cyclo-ligase: HEP81_04048.
6) Aminoimidazole ribotide <=> 5-Carboxyamino-1-(5-phospho-D-ribosyl)imidazole. ATP + Aminoimidazole ribotide + HCO3- <=> ADP + Orthophosphate + 5-Carboxyamino-1-(5-phospho-D-ribosyl)imidazole (R07404, EC 6.3.4.18). Catalysed by 5-(carboxyamino)imidazole ribonucleotide synthase: HEP81_04759.
7) 5-Carboxyamino-1-(5-phospho-D-ribosyl)imidazole <=> 1-(5-Phospho-D-ribosyl)-5-amino-4-imidazolecarboxylate (R07405, EC 5.4.99.18). Catalysed by 5-(carboxyamino)imidazole ribonucleotide mutase: purE (HEP81_04760).
8) 1-(5-Phospho-D-ribosyl)-5-amino-4-imidazolecarboxylate <=> 1-(5'-Phosphoribosyl)-5-amino-4-(N-succinocarboxamide)-imidazole. ATP + 1-(5-Phospho-D-ribosyl)-5-amino-4-imidazolecarboxylate + L-Aspartate <=> ADP + Orthophosphate + 1-(5'-Phosphoribosyl)-5-amino-4-(N-succinocarboxamide)-imidazole (R04591, EC 6.3.2.6). Catalysed by phosphoribosylaminoimidazole-succinocarboxamide synthase: HEP81_04033.
9) 1-(5'-Phosphoribosyl)-5-amino-4-(N-succinocarboxamide)-imidazole <=> 1-(5'-Phosphoribosyl)-5-amino-4-imidazolecarboxamide. 1-(5'-Phosphoribosyl)-5-amino-4-(N-succinocarboxamide)-imidazole <=> Fumarate + 1-(5'-Phosphoribosyl)-5-amino-4-imidazolecarboxamide (R04559, EC 4.3.2.2). Catalysed by adenylosuccinate lyase: HEP81_06519.
10) 1-(5'-Phosphoribosyl)-5-amino-4-imidazolecarboxamide <=> 1-(5'-Phosphoribosyl)-5-formamido-4-imidazolecarboxamide. 10-Formyltetrahydrofolate + 1-(5'-Phosphoribosyl)-5-amino-4-imidazolecarboxamide <=> Tetrahydrofolate + 1-(5'-Phosphoribosyl)-5-formamido-4-imidazolecarboxamide (R04560, EC 2.1.2.3). Catalysed by phosphoribosylaminoimidazolecarboxamide formyltransferase / IMP cyclohydrolase: purH (HEP81_03145).
11) 1-(5'-Phosphoribosyl)-5-formamido-4-imidazolecarboxamide <=> IMP. IMP + H2O <=> 1-(5'-Phosphoribosyl)-5-formamido-4-imidazolecarboxamide (R01127, EC 3.5.4.10). Catalysed by phosphoribosylaminoimidazolecarboxamide formyltransferase / IMP cyclohydrolase: purH.

Glycolysis (Embden-Meyerhof pathway), glucose => pyruvate (module M00001, complete in this genome):
1) alpha-D-Glucose <=> alpha-D-Glucose 6-phosphate. ATP + alpha-D-Glucose <=> ADP + alpha-D-Glucose 6-phosphate (R01786, EC 2.7.1.2). Catalysed by glucokinase: HEP81_01715, HEP81_04238, HEP81_05641, HEP81_06818. Alternatively: Polyphosphate + alpha-D-Glucose <=> Polyphosphate + alpha-D-Glucose 6-phosphate (R02189, EC 2.7.1.63). Catalysed by polyphosphate glucokinase: HEP81_02948.
2) alpha-D-Glucose 6-phosphate <=> D-Fructose 6-phosphate. Reaction R13199 (HEP81_01244, HEP81_05845), as in step 9 of module M00004.
3) D-Fructose 6-phosphate <=> D-Fructose 1,6-bisphosphate. ATP + D-Fructose 6-phosphate <=> ADP + D-Fructose 1,6-bisphosphate (R00756, EC 2.7.1.11). Catalysed by ATP-dependent phosphofructokinase / diphosphate-dependent phosphofructokinase: HEP81_02626, HEP81_05648, HEP81_06594.
4) D-Fructose 1,6-bisphosphate <=> Glycerone phosphate + D-Glyceraldehyde 3-phosphate (R01068, EC 4.1.2.13). Catalysed by fructose-bisphosphate aldolase, class II: HEP81_03688, HEP81_06845.
5) Glycerone phosphate <=> D-Glyceraldehyde 3-phosphate. D-Glyceraldehyde 3-phosphate <=> Glycerone phosphate (R01015, EC 5.3.1.1). Catalysed by triosephosphate isomerase (TIM): HEP81_05841.
6) D-Glyceraldehyde 3-phosphate <=> 3-Phospho-D-glyceroyl phosphate. D-Glyceraldehyde 3-phosphate + Orthophosphate + NAD+ <=> 3-Phospho-D-glyceroyl phosphate + NADH + H+ (R01061, EC 1.2.1.12). Catalysed by glyceraldehyde 3-phosphate dehydrogenase (phosphorylating): gap_1 (HEP81_05839), HEP81_07132, gap_2 (HEP81_07443).
7) 3-Phospho-D-glyceroyl phosphate <=> 3-Phospho-D-glycerate. ATP + 3-Phospho-D-glycerate <=> ADP + 3-Phospho-D-glyceroyl phosphate (R01512, EC 2.7.2.3). Catalysed by phosphoglycerate kinase: pgk (HEP81_05840).
8) 3-Phospho-D-glycerate <=> 2-Phospho-D-glycerate. 2-Phospho-D-glycerate <=> 3-Phospho-D-glycerate (R01518, EC 5.4.2.11). Catalysed by 2,3-bisphosphoglycerate-dependent phosphoglycerate mutase: HEP81_04185.
9) 2-Phospho-D-glycerate <=> Phosphoenolpyruvate. 2-Phospho-D-glycerate <=> Phosphoenolpyruvate + H2O (R00658, EC 4.2.1.11). Catalysed by enolase 1/2/3: HEP81_04554.
10) Phosphoenolpyruvate <=> Pyruvate. ATP + Pyruvate <=> ADP + Phosphoenolpyruvate (R00200, EC 2.7.1.40). Catalysed by pyruvate kinase: pyk_1 (HEP81_02629), pyk_2 (HEP81_05772).

Histidine biosynthesis, PRPP => histidine (module M00026, complete in this genome):
1) 5-Phospho-alpha-D-ribose 1-diphosphate <=> 1-(5-Phospho-D-ribosyl)-ATP. 1-(5-Phospho-D-ribosyl)-ATP + Diphosphate <=> ATP + 5-Phospho-alpha-D-ribose 1-diphosphate (R01071, EC 2.4.2.17). Catalysed by ATP phosphoribosyltransferase: HEP81_06350.
2) 1-(5-Phospho-D-ribosyl)-ATP <=> Phosphoribosyl-AMP. 1-(5-Phospho-D-ribosyl)-ATP + H2O <=> Phosphoribosyl-AMP + Diphosphate (R04035, EC 3.6.1.31). Catalysed by phosphoribosyl-ATP pyrophosphohydrolase: HEP81_06349.
3) Phosphoribosyl-AMP <=> 5-(5-Phospho-D-ribosylaminoformimino)-1-(5-phosphoribosyl)-imidazole-4-carboxamide. Phosphoribosyl-AMP + H2O <=> 5-(5-Phospho-D-ribosylaminoformimino)-1-(5-phosphoribosyl)-imidazole-4-carboxamide (R04037, EC 3.5.4.19). Catalysed by phosphoribosyl-AMP cyclohydrolase: hisI (HEP81_05728).
4) 5-(5-Phospho-D-ribosylaminoformimino)-1-(5-phosphoribosyl)-imidazole-4-carboxamide <=> N-(5'-Phospho-D-1'-ribulosylformimino)-5-amino-1-(5''-phospho-D-ribosyl)-4-imidazolecarboxamide (R04640, EC 5.3.1.16). Catalysed by phosphoribosyl isomerase A: priA (HEP81_05721).
5) N-(5'-Phospho-D-1'-ribulosylformimino)-5-amino-1-(5''-phospho-D-ribosyl)-4-imidazolecarboxamide <=> D-erythro-1-(Imidazol-4-yl)glycerol 3-phosphate. N-(5'-Phospho-D-1'-ribulosylformimino)-5-amino-1-(5''-phospho-D-ribosyl)-4-imidazolecarboxamide + L-Glutamine <=> D-erythro-1-(Imidazol-4-yl)glycerol 3-phosphate + 1-(5'-Phosphoribosyl)-5-amino-4-imidazolecarboxamide + L-Glutamate (R04558, EC 4.3.2.10). Catalysed by imidazole glycerol-phosphate synthase subunit HisF: hisF_1 (HEP81_00139), hisF_2 (HEP81_01640), HEP81_05723; imidazole glycerol-phosphate synthase subunit HisH: hisH (HEP81_05720).
6) D-erythro-1-(Imidazol-4-yl)glycerol 3-phosphate <=> 3-(Imidazol-4-yl)-2-oxopropyl phosphate. D-erythro-1-(Imidazol-4-yl)glycerol 3-phosphate <=> 3-(Imidazol-4-yl)-2-oxopropyl phosphate + H2O (R03457, EC 4.2.1.19). Catalysed by imidazoleglycerol-phosphate dehydratase: hisB (HEP81_05718).
7) 3-(Imidazol-4-yl)-2-oxopropyl phosphate <=> L-Histidinol phosphate. L-Histidinol phosphate + 2-Oxoglutarate <=> 3-(Imidazol-4-yl)-2-oxopropyl phosphate + L-Glutamate (R03243, EC 2.6.1.9). Catalysed by histidinol-phosphate aminotransferase: hisC (HEP81_03944), HEP81_05717, HEP81_05908.
8) L-Histidinol phosphate <=> L-Histidinol. L-Histidinol phosphate + H2O <=> L-Histidinol + Orthophosphate (R03013, EC 3.1.3.15). Catalysed by histidinol-phosphatase: hisN (HEP81_02809).
9) L-Histidinol <=> L-Histidinal. L-Histidinol + NAD+ <=> L-Histidinal + NADH + H+ (R03012, EC 1.1.1.23). Catalysed by histidinol dehydrogenase: hisD (HEP81_05716).
10) L-Histidinal <=> L-Histidine. L-Histidinal + H2O + NAD+ <=> L-Histidine + NADH + H+ (R01163, EC 1.1.1.23). Catalysed by histidinol dehydrogenase: hisD.

Lysine biosynthesis, succinyl-DAP pathway, aspartate => lysine (module M00016, complete in this genome):
1) L-Aspartate <=> 4-Phospho-L-aspartate. ATP + L-Aspartate <=> ADP + 4-Phospho-L-aspartate (R00480, EC 2.7.2.4). Catalysed by aspartate kinase: HEP81_03660.
2) 4-Phospho-L-aspartate <=> L-Aspartate 4-semialdehyde. L-Aspartate 4-semialdehyde + Orthophosphate + NADP+ <=> 4-Phospho-L-aspartate + NADPH + H+ (R02291, EC 1.2.1.11). Catalysed by aspartate-semialdehyde dehydrogenase: HEP81_03659, HEP81_05128.
3) L-Aspartate 4-semialdehyde <=> (2S,4S)-4-Hydroxy-2,3,4,5-tetrahydrodipicolinate. L-Aspartate 4-semialdehyde + Pyruvate <=> (2S,4S)-4-Hydroxy-2,3,4,5-tetrahydrodipicolinate + H2O (R10147, EC 4.3.3.7). Catalysed by 4-hydroxy-tetrahydrodipicolinate synthase: dapA (HEP81_02320), HEP81_05261, HEP81_05871.
4) (2S,4S)-4-Hydroxy-2,3,4,5-tetrahydrodipicolinate <=> 2,3,4,5-Tetrahydrodipicolinate. 2,3,4,5-Tetrahydrodipicolinate + NAD+ + H2O <=> (2S,4S)-4-Hydroxy-2,3,4,5-tetrahydrodipicolinate + NADH + H+ (R04198, EC 1.17.1.8). Catalysed by 4-hydroxy-tetrahydrodipicolinate reductase: HEP81_02325. Alternatively: 2,3,4,5-Tetrahydrodipicolinate + NADP+ + H2O <=> (2S,4S)-4-Hydroxy-2,3,4,5-tetrahydrodipicolinate + NADPH + H+ (R04199, EC 1.17.1.8). Catalysed by 4-hydroxy-tetrahydrodipicolinate reductase: HEP81_02325.
5) 2,3,4,5-Tetrahydrodipicolinate <=> N-Succinyl-2-L-amino-6-oxoheptanedioate. Succinyl-CoA + 2,3,4,5-Tetrahydrodipicolinate + H2O <=> CoA + N-Succinyl-2-L-amino-6-oxoheptanedioate (R04365, EC 2.3.1.117). Catalysed by 2,3,4,5-tetrahydropyridine-2,6-dicarboxylate N-succinyltransferase: dapD (HEP81_05869).
6) N-Succinyl-2-L-amino-6-oxoheptanedioate <=> N-Succinyl-LL-2,6-diaminoheptanedioate. N-Succinyl-LL-2,6-diaminoheptanedioate + 2-Oxoglutarate <=> N-Succinyl-2-L-amino-6-oxoheptanedioate + L-Glutamate (R04475, EC 2.6.1.17). Catalysed by acetylornithine/N-succinyldiaminopimelate aminotransferase: HEP81_06198; N-succinyldiaminopimelate aminotransferase: dapL (HEP81_00955), HEP81_03695.
7) N-Succinyl-LL-2,6-diaminoheptanedioate <=> LL-2,6-Diaminoheptanedioate. N-Succinyl-LL-2,6-diaminoheptanedioate + H2O <=> Succinate + LL-2,6-Diaminoheptanedioate (R02734, EC 3.5.1.18). Catalysed by succinyl-diaminopimelate desuccinylase: HEP81_02888.
8) LL-2,6-Diaminoheptanedioate <=> meso-2,6-Diaminoheptanedioate (R02735, EC 5.1.1.7). Catalysed by diaminopimelate epimerase: dapF (HEP81_02259), HEP81_08139.
